One subsystem of AGORA2 Helicobacter pylori HP250AFiii, a genome-scale metabolic model of Helicobacter pylori HP250AFiii, version 2.01: 99 reactions and 6 genes.
Reactions are grouped by the subsystem they have in other AGORA2 strains.

- 2-methylpropionyl-ACP,isobutyryl-ACP + H+ + Malonyl-[acyl-carrier protein] => 4-methyl-3-oxo-pentanoyl-ACP + acyl carrier protein + CO2 in the cytoplasm. 2-methylpropionyl-ACPmalonyl-[acyl-carrier-protein] C-acyltransferase (decarboxylating) (EC 2.3.1.41), encoded by HMPREF1439_RS03560 and HMPREF1439_RS04910.
- 4-methyl-3-oxo-pentanoyl-ACP + H+ + NADPH <=> 4-methyl-3-hydroxy-pentanoyl-ACP + NADP+ in the cytoplasm. 4-methyl-3-oxo-pentanoyl-ACPNADP+ oxidoreductase (EC 1.1.1.100), encoded by HMPREF1439_RS08970 or HMPREF1439_RS04920.
- 3-methylbutanoyl-ACP,isovaleryl-ACP + H+ + Malonyl-[acyl-carrier protein] => 5-methyl-3-oxo-hexanoyl-ACP + acyl carrier protein + CO2 in the cytoplasm. 3-methylbutanoyl-ACPmalonyl-[acyl-carrier-protein] C-acyltransferase (decarboxylating) (EC 2.3.1.41), encoded by HMPREF1439_RS04910 and HMPREF1439_RS03560.
- 5-methyl-3-oxo-hexanoyl-ACP + H+ + NADPH <=> 5-methyl-3-hydroxy-hexanoyl-ACP + NADP+ in the cytoplasm. 5-methyl-3-oxo-hexanoyl-ACPNADP+ oxidoreductase (EC 1.1.1.100), encoded by HMPREF1439_RS04920 or HMPREF1439_RS08970.
- 5-methyl-3-hydroxy-hexanoyl-ACP => 5-methyl-trans-hex-2-enoyl-ACP + H2O in the cytoplasm. 5-methyl-3-hydroxy-hexanoyl-ACP hydro-lyase (EC 4.2.1.59), no gene assigned.
- 5-methyl-trans-hex-2-enoyl-ACP + H+ + NADH => 5-methyl-hexanoyl-ACP + NAD+ in the cytoplasm. 5-methyl-trans-hex-2-enoyl-ACPNAD+ oxidoreductase (A-specific) (EC 1.3.1.9), encoded by HMPREF1439_RS03525.
- 5-methyl-hexanoyl-ACP + H+ + Malonyl-[acyl-carrier protein] => 7-methyl-3-oxo-octanoyl-ACP + acyl carrier protein + CO2 in the cytoplasm. 5-methyl-hexanoyl-ACPmalonyl-[acyl-carrier-protein] C-acyltransferase (decarboxylating) (EC 2.3.1.41), encoded by HMPREF1439_RS03560 and HMPREF1439_RS04910.
- 7-methyl-3-oxo-octanoyl-ACP + H+ + NADPH <=> 7-methyl-3-hydroxy-octanoyl-ACP + NADP+ in the cytoplasm. 7-methyl-3-oxo-octanoyl-ACPNADP+ oxidoreductase (EC 1.1.1.100), encoded by HMPREF1439_RS08970 or HMPREF1439_RS04920.
- 7-methyl-3-hydroxy-octanoyl-ACP => 7-methyl-trans-oct-2-enoyl-ACP + H2O in the cytoplasm. 7-methyl-3-hydroxy-octanoyl-ACP hydro-lyase (EC 4.2.1.59), no gene assigned.
- 7-methyl-trans-oct-2-enoyl-ACP + H+ + NADH => 7-methyl-octanoyl-ACP + NAD+ in the cytoplasm. 7-methyl-trans-oct-2-enoyl-ACPNAD+ oxidoreductase (A-specific) (EC 1.3.1.9), encoded by HMPREF1439_RS03525.
- 7-methyl-octanoyl-ACP + H+ + Malonyl-[acyl-carrier protein] => 9-methyl-3-oxo-decanoyl-ACP + acyl carrier protein + CO2 in the cytoplasm. 7-methyl-octanoyl-ACPmalonyl-[acyl-carrier-protein] C-acyltransferase (decarboxylating) (EC 2.3.1.41), encoded by HMPREF1439_RS03560 and HMPREF1439_RS04910.
- 9-methyl-3-oxo-decanoyl-ACP + H+ + NADPH <=> 9-methyl-3-hydroxy-decanoyl-ACP + NADP+ in the cytoplasm. 9-methyl-3-oxo-decanoyl-ACPNADP+ oxidoreductase (EC 1.1.1.100), encoded by HMPREF1439_RS04920 or HMPREF1439_RS08970.
- 9-methyl-3-hydroxy-decanoyl-ACP => 9-methyl-trans-dec-2-enoyl-ACP + H2O in the cytoplasm. 9-methyl-3-hydroxy-decanoyl-ACP hydro-lyase (EC 4.2.1.59), no gene assigned.
- 9-methyl-trans-dec-2-enoyl-ACP + H+ + NADH => 9-methyl-decanoyl-ACP + NAD+ in the cytoplasm. 9-methyl-trans-dec-2-enoyl-ACPNAD+ oxidoreductase (A-specific) (EC 1.3.1.9), encoded by HMPREF1439_RS03525.
- 9-methyl-decanoyl-ACP + H+ + Malonyl-[acyl-carrier protein] => 11-methyl-3-oxo-dodecanoyl-ACP + acyl carrier protein + CO2 in the cytoplasm. 9-methyl-decanoyl-ACPmalonyl-[acyl-carrier-protein] C-acyltransferase (decarboxylating) (EC 2.3.1.41), encoded by HMPREF1439_RS03560 and HMPREF1439_RS04910.
- 11-methyl-3-oxo-dodecanoyl-ACP + H+ + NADPH <=> 11-methyl-3-hydroxy-dodecanoyl-ACP + NADP+ in the cytoplasm. 11-methyl-3-oxo-dodecanoyl-ACPNADP+ oxidoreductase (EC 1.1.1.100), encoded by HMPREF1439_RS08970 or HMPREF1439_RS04920.
- 11-methyl-3-hydroxy-dodecanoyl-ACP => 11-methyl-trans-dodec-2-enoyl-ACP + H2O in the cytoplasm. 11-methyl-3-hydroxy-dodecanoyl-ACP hydro-lyase (EC 4.2.1.59), no gene assigned.
- 11-methyl-trans-dodec-2-enoyl-ACP + H+ + NADH => 11-methyl-dodecanoyl-ACP + NAD+ in the cytoplasm. 11-methyl-trans-dodec-2-enoyl-ACPNAD+ oxidoreductase (A-specific) (EC 1.3.1.9), encoded by HMPREF1439_RS03525.
- 11-methyl-dodecanoyl-ACP + H+ + Malonyl-[acyl-carrier protein] => 13-methyl-3-oxo-tetra-decanoyl-ACP + acyl carrier protein + CO2 in the cytoplasm. 11-methyl-dodecanoyl-ACPmalonyl-[acyl-carrier-protein] C-acyltransferase (decarboxylating) (EC 2.3.1.41), encoded by HMPREF1439_RS04910 and HMPREF1439_RS03560.
- 13-methyl-3-oxo-tetra-decanoyl-ACP + H+ + NADPH <=> 13-methyl-3-hydroxy-tetra-decanoyl-ACP + NADP+ in the cytoplasm. 13-methyl-3-oxo-tetra-decanoyl-ACPNADP+ oxidoreductase (EC 1.1.1.100), encoded by HMPREF1439_RS04920 or HMPREF1439_RS08970.
- 13-methyl-3-hydroxy-tetra-decanoyl-ACP => 13-methyl-trans-tetra-dec-2-enoyl-ACP + H2O in the cytoplasm. 13-methyl-3-hydroxy-tetra-decanoyl-ACP hydro-lyase (EC 4.2.1.59), no gene assigned.
- 13-methyl-trans-tetra-dec-2-enoyl-ACP + H+ + NADH => 13-methyl-tetra-decanoyl-ACP + NAD+ in the cytoplasm. 13-methyl-trans-tetra-dec-2-enoyl-ACPNAD+ oxidoreductase (A-specific) (EC 1.3.1.9), encoded by HMPREF1439_RS03525.
- 13-methyl-tetra-decanoyl-ACP + H+ + Malonyl-[acyl-carrier protein] => 15-methyl-3-oxo-hexa-decanoyl-ACP + acyl carrier protein + CO2 in the cytoplasm. 13-methyl-tetra-decanoyl-ACPmalonyl-[acyl-carrier-protein] C-acyltransferase (decarboxylating) (EC 2.3.1.41), encoded by HMPREF1439_RS03560 and HMPREF1439_RS04910.
- 15-methyl-3-oxo-hexa-decanoyl-ACP + H+ + NADPH <=> 15-methyl-3-hydroxy-hexa-decanoyl-ACP + NADP+ in the cytoplasm. 15-methyl-3-oxo-hexa-decanoyl-ACPNADP+ oxidoreductase (EC 1.1.1.100), encoded by HMPREF1439_RS04920 or HMPREF1439_RS08970.
- 15-methyl-3-hydroxy-hexa-decanoyl-ACP => 15-methyl-trans-hexa-dec-2-enoyl-ACP + H2O in the cytoplasm. 15-methyl-3-hydroxy-hexa-decanoyl-ACP hydro-lyase (EC 4.2.1.59), no gene assigned.
- 15-methyl-trans-hexa-dec-2-enoyl-ACP + H+ + NADH => 15-methyl-hexa-decanoyl-ACP + NAD+ in the cytoplasm. 15-methyl-trans-hexa-dec-2-enoyl-ACPNAD+ oxidoreductase (A-specific) (EC 1.3.1.9), encoded by HMPREF1439_RS03525.
- 2-methylbutanoyl-ACP,2-methylbutyryl-ACP + H+ + Malonyl-[acyl-carrier protein] => 4-methyl-3-oxo-hexanoyl-ACP + acyl carrier protein + CO2 in the cytoplasm. 4-methyl-3-oxo-hexanoyl-ACPmalonyl-[acyl-carrier-protein] C-acyltransferase (decarboxylating) (EC 2.3.1.41), encoded by HMPREF1439_RS04910 and HMPREF1439_RS03560.
- 4-methyl-3-oxo-hexanoyl-ACP + H+ + NADPH <=> 4-methyl-3-hydroxy-hexanoyl-ACP + NADP+ in the cytoplasm. 4-methyl-3-oxo-hexanoyl-ACPNADP+ oxidoreductase (EC 1.1.1.100), encoded by HMPREF1439_RS08970 or HMPREF1439_RS04920.
- 4-methyl-3-hydroxy-hexanoyl-ACP => 4-methyl-trans-hex-2-enoyl-ACP + H2O in the cytoplasm. 4-methyl-3-hydroxy-hexanoyl-ACP hydro-lyase (EC 4.2.1.59), no gene assigned.
- 4-methyl-trans-hex-2-enoyl-ACP + H+ + NADH => 4-methyl-hexanoyl-ACP + NAD+ in the cytoplasm. 4-methyl-trans-hex-2-enoyl-ACPNAD+ oxidoreductase (A-specific) (EC 1.3.1.9), encoded by HMPREF1439_RS03525.
- 4-methyl-hexanoyl-ACP + H+ + Malonyl-[acyl-carrier protein] => 6-methyl-3-oxo-octanoyl-ACP + acyl carrier protein + CO2 in the cytoplasm. 4-methyl-hexanoyl-ACPmalonyl-[acyl-carrier-protein] C-acyltransferase (decarboxylating) (EC 2.3.1.41), encoded by HMPREF1439_RS03560 and HMPREF1439_RS04910.
- 6-methyl-3-oxo-octanoyl-ACP + H+ + NADPH <=> 6-methyl-3-hydroxy-octanoyl-ACP + NADP+ in the cytoplasm. 6-methyl-3-oxo-octanoyl-ACPNADP+ oxidoreductase (EC 1.1.1.100), encoded by HMPREF1439_RS04920 or HMPREF1439_RS08970.
- 6-methyl-3-hydroxy-octanoyl-ACP => 6-methyl-trans-oct-2-enoyl-ACP + H2O in the cytoplasm. 6-methyl-3-hydroxy-octanoyl-ACP hydro-lyase (EC 4.2.1.59), no gene assigned.
- 6-methyl-trans-oct-2-enoyl-ACP + H+ + NADH => 6-methyl-octanoyl-ACP + NAD+ in the cytoplasm. 6-methyl-trans-oct-2-enoyl-ACPNAD+ oxidoreductase (A-specific) (EC 1.3.1.9), encoded by HMPREF1439_RS03525.
- 6-methyl-octanoyl-ACP + H+ + Malonyl-[acyl-carrier protein] => 8-methyl-3-oxo-decanoyl-ACP + acyl carrier protein + CO2 in the cytoplasm. 6-methyl-octanoyl-ACPmalonyl-[acyl-carrier-protein] C-acyltransferase (decarboxylating) (EC 2.3.1.41), encoded by HMPREF1439_RS04910 and HMPREF1439_RS03560.
- 8-methyl-3-oxo-decanoyl-ACP + H+ + NADPH <=> 8-methyl-3-hydroxy-decanoyl-ACP + NADP+ in the cytoplasm. 8-methyl-3-oxo-decanoyl-ACPNADP+ oxidoreductase (EC 1.1.1.100), encoded by HMPREF1439_RS04920 or HMPREF1439_RS08970.
- 8-methyl-3-hydroxy-decanoyl-ACP => 8-methyl-trans-dec-2-enoyl-ACP + H2O in the cytoplasm. 8-methyl-3-hydroxy-decanoyl-ACP hydro-lyase (EC 4.2.1.59), no gene assigned.
- 8-methyl-trans-dec-2-enoyl-ACP + H+ + NADH => 8-methyl-decanoyl-ACP + NAD+ in the cytoplasm. 8-methyl-trans-dec-2-enoyl-ACPNAD+ oxidoreductase (A-specific) (EC 1.3.1.9), encoded by HMPREF1439_RS03525.
- 8-methyl-decanoyl-ACP + H+ + Malonyl-[acyl-carrier protein] => 10-methyl-3-oxo-dodecanoyl-ACP + acyl carrier protein + CO2 in the cytoplasm. 8-methyl-decanoyl-ACPmalonyl-[acyl-carrier-protein] C-acyltransferase (decarboxylating) (EC 2.3.1.41), encoded by HMPREF1439_RS04910 and HMPREF1439_RS03560.
- 10-methyl-3-oxo-dodecanoyl-ACP + H+ + NADPH <=> 10-methyl-3-hydroxy-dodecanoyl-ACP + NADP+ in the cytoplasm. 10-methyl-3-oxo-dodecanoyl-ACPNADP+ oxidoreductase (EC 1.1.1.100), encoded by HMPREF1439_RS08970 or HMPREF1439_RS04920.
- 10-methyl-3-hydroxy-dodecanoyl-ACP => 10-methyl-trans-dodec-2-enoyl-ACP + H2O in the cytoplasm. 10-methyl-3-hydroxy-dodecanoyl-ACP hydro-lyase (EC 4.2.1.59), no gene assigned.
- 10-methyl-trans-dodec-2-enoyl-ACP + H+ + NADH => 10-methyl-dodecanoyl-ACP + NAD+ in the cytoplasm. 10-methyl-trans-dodec-2-enoyl-ACPNAD+ oxidoreductase (A-specific) (EC 1.3.1.9), encoded by HMPREF1439_RS03525.
- 10-methyl-dodecanoyl-ACP + H+ + Malonyl-[acyl-carrier protein] => 12-methyl-3-oxo-tetra-decanoyl-ACP + acyl carrier protein + CO2 in the cytoplasm. 10-methyl-dodecanoyl-ACPmalonyl-[acyl-carrier-protein] C-acyltransferase (decarboxylating) (EC 2.3.1.41), encoded by HMPREF1439_RS04910 and HMPREF1439_RS03560.
- 12-methyl-3-oxo-tetra-decanoyl-ACP + H+ + NADPH <=> 12-methyl-3-hydroxy-tetra-decanoyl-ACP + NADP+ in the cytoplasm. 12-methyl-3-oxo-tetra-decanoyl-ACPNADP+ oxidoreductase (EC 1.1.1.100), encoded by HMPREF1439_RS08970 or HMPREF1439_RS04920.
- 12-methyl-3-hydroxy-tetra-decanoyl-ACP => 12-methyl-trans-tetra-dec-2-enoyl-ACP + H2O in the cytoplasm. 12-methyl-3-hydroxy-tetra-decanoyl-ACP hydro-lyase (EC 4.2.1.59), no gene assigned.
- 12-methyl-trans-tetra-dec-2-enoyl-ACP + H+ + NADH => 12-methyl-tetra-decanoyl-ACP + NAD+ in the cytoplasm. 12-methyl-trans-tetra-dec-2-enoyl-ACPNAD+ oxidoreductase (A-specific) (EC 1.3.1.9), encoded by HMPREF1439_RS03525.
- 12-methyl-tetra-decanoyl-ACP + H+ + Malonyl-[acyl-carrier protein] => 14-methyl-3-oxo-hexa-decanoyl-ACP + acyl carrier protein + CO2 in the cytoplasm. 12-methyl-tetra-decanoyl-ACPmalonyl-[acyl-carrier-protein] C-acyltransferase (decarboxylating) (EC 2.3.1.41), encoded by HMPREF1439_RS03560 and HMPREF1439_RS04910.
- 14-methyl-3-oxo-hexa-decanoyl-ACP + H+ + NADPH <=> 14-methyl-3-hydroxy-hexa-decanoyl-ACP + NADP+ in the cytoplasm. 14-methyl-3-oxo-hexa-decanoyl-ACPNADP+ oxidoreductase (EC 1.1.1.100), encoded by HMPREF1439_RS04920 or HMPREF1439_RS08970.
- 14-methyl-3-hydroxy-hexa-decanoyl-ACP => 14-methyl-trans-hexa-dec-2-enoyl-ACP + H2O in the cytoplasm. 14-methyl-3-hydroxy-hexa-decanoyl-ACP hydro-lyase (EC 4.2.1.59), no gene assigned.
- 14-methyl-trans-hexa-dec-2-enoyl-ACP + H+ + NADH => 14-methyl-hexa-decanoyl-ACP + NAD+ in the cytoplasm. 14-methyl-trans-hexa-dec-2-enoyl-ACPNAD+ oxidoreductase (A-specific) (EC 1.3.1.9), encoded by HMPREF1439_RS03525.
- 10-methyl-trans-undec-2-enoyl-ACP + H+ + NADH => 10-methyl-undecanoyl-ACP + NAD+ in the cytoplasm. 10-methyl-trans-undec-2-enoyl-ACPNAD+ oxidoreductase (A-specific) (EC 1.3.1.9), encoded by HMPREF1439_RS03525.
- 10-methyl-undecanoyl-ACP + H+ + Malonyl-[acyl-carrier protein] => 12-methyl-3-oxo-tridecanoyl-ACP + acyl carrier protein + CO2 in the cytoplasm. 10-methyl-undecanoyl-ACPmalonyl-[acyl-carrier-protein] C-acyltransferase (decarboxylating) (EC 2.3.1.41), encoded by HMPREF1439_RS04910 and HMPREF1439_RS03560.
- 12-methyl-3-oxo-tridecanoyl-ACP + H+ + NADPH <=> 12-methyl-3-hydroxy-tridecanoyl-ACP + NADP+ in the cytoplasm. 12-methyl-3-oxo-tridecanoyl-ACPNADP+ oxidoreductase (EC 1.1.1.100), encoded by HMPREF1439_RS08970 or HMPREF1439_RS04920.
- 12-methyl-trans-tridec-2-enoyl-ACP + H+ + NADH => 12-methyl-tridecanoyl-ACP + NAD+ in the cytoplasm. 12-methyl-trans-tridec-2-enoyl-ACPNAD+ oxidoreductase (A-specific) (EC 1.3.1.9), encoded by HMPREF1439_RS03525.
- 12-methyl-tridecanoyl-ACP + H+ + Malonyl-[acyl-carrier protein] => 14-methyl-3-oxo-pentadecanoyl-ACP + acyl carrier protein + CO2 in the cytoplasm. 12-methyl-tridecanoyl-ACPmalonyl-[acyl-carrier-protein] C-acyltransferase (decarboxylating) (EC 2.3.1.41), encoded by HMPREF1439_RS03560 and HMPREF1439_RS04910.
- 14-methyl-3-oxo-pentadecanoyl-ACP + H+ + NADPH <=> 14-methyl-3-hydroxy-pentadecanoyl-ACP + NADP+ in the cytoplasm. 14-methyl-3-oxo-pentadecanoyl-ACPNADP+ oxidoreductase (EC 1.1.1.100), encoded by HMPREF1439_RS04920 or HMPREF1439_RS08970.
- 14-methyl-trans-pentadec-2-enoyl-ACP + H+ + NADH => 14-methyl-pentadecanoyl-ACP + NAD+ in the cytoplasm. 14-methyl-trans-pentadec-2-enoyl-ACPNAD+ oxidoreductase (A-specific) (EC 1.3.1.9), encoded by HMPREF1439_RS03525.
- 4-methyl-trans-pent-2-enoyl-ACP + H+ + NADH => 4-methyl-pentanoyl-ACP + NAD+ in the cytoplasm. 4-methyl-trans-pent-2-enoyl-ACPNAD+ oxidoreductase (A-specific) (EC 1.3.1.9), encoded by HMPREF1439_RS03525.
- 4-methyl-pentanoyl-ACP + H+ + Malonyl-[acyl-carrier protein] => 6-methyl-3-oxo-heptanoyl-ACP + acyl carrier protein + CO2 in the cytoplasm. 4-methyl-pentanoyl-ACPmalonyl-[acyl-carrier-protein] C-acyltransferase (decarboxylating) (EC 2.3.1.41), encoded by HMPREF1439_RS03560 and HMPREF1439_RS04910.
- 6-methyl-3-oxo-heptanoyl-ACP + H+ + NADPH <=> 6-methyl-3-hydroxy-heptanoyl-ACP + NADP+ in the cytoplasm. 6-methyl-3-oxo-heptanoyl-ACPNADP+ oxidoreductase (EC 1.1.1.100), encoded by HMPREF1439_RS04920 or HMPREF1439_RS08970.
- 6-methyl-trans-hept-2-enoyl-ACP + H+ + NADH => 6-methyl-heptanoyl-ACP + NAD+ in the cytoplasm. 6-methyl-trans-hept-2-enoyl-ACPNAD+ oxidoreductase (A-specific) (EC 1.3.1.9), encoded by HMPREF1439_RS03525.
- 6-methyl-heptanoyl-ACP + H+ + Malonyl-[acyl-carrier protein] => 8-methyl-3-oxo-nonanoyl-ACP + acyl carrier protein + CO2 in the cytoplasm. 6-methyl-heptanoyl-ACPmalonyl-[acyl-carrier-protein] C-acyltransferase (decarboxylating) (EC 2.3.1.41), encoded by HMPREF1439_RS03560 and HMPREF1439_RS04910.
- 8-methyl-3-oxo-nonanoyl-ACP + H+ + NADPH <=> 8-methyl-3-hydroxy-nonanoyl-ACP + NADP+ in the cytoplasm. 8-methyl-3-oxo-nonanoyl-ACPNADP+ oxidoreductase (EC 1.1.1.100), encoded by HMPREF1439_RS08970 or HMPREF1439_RS04920.
- 8-methyl-trans-non-2-enoyl-ACP + H+ + NADH => 8-methyl-nonanoyl-ACP + NAD+ in the cytoplasm. 8-methyl-trans-non-2-enoyl-ACPNAD+ oxidoreductase (A-specific) (EC 1.3.1.9), encoded by HMPREF1439_RS03525.
- 8-methyl-nonanoyl-ACP + H+ + Malonyl-[acyl-carrier protein] => 10-methyl-3-oxo-undecanoyl-ACP + acyl carrier protein + CO2 in the cytoplasm. 8-methyl-nonanoyl-ACPmalonyl-[acyl-carrier-protein] C-acyltransferase (decarboxylating) (EC 2.3.1.41), encoded by HMPREF1439_RS04910 and HMPREF1439_RS03560.
- 10-methyl-3-oxo-undecanoyl-ACP + H+ + NADPH <=> 10-methyl-3-hydroxy-undecanoyl-ACP + NADP+ in the cytoplasm. 10-methyl-3-oxo-undecanoyl-ACPNADP+ oxidoreductase (EC 1.1.1.100), encoded by HMPREF1439_RS04920 or HMPREF1439_RS08970.
- Acetyl-ACP + H+ + Malonyl-[acyl-carrier protein] => acyl carrier protein + Acetoacetyl-ACP + CO2 in the cytoplasm. beta-ketoacyl-ACP synthase (EC 2.3.1.41), encoded by HMPREF1439_RS04910 and HMPREF1439_RS03560.
- Acetoacetyl-ACP + H+ + NADPH <=> (3R)-3-Hydroxyacyl-[acyl-carrier protein] + NADP+ in the cytoplasm. 3-oxoacyl-[acyl-carrier-protein] reductase (n-C4:0) (EC 1.1.1.100), encoded by HMPREF1439_RS04920 or HMPREF1439_RS08970 or WP_001160858.1.
- (3R)-3-Hydroxyacyl-[acyl-carrier protein] => But-2-enoyl-[acyl-carrier protein] + H2O in the cytoplasm. 3-hydroxyacyl-[acyl-carrier-protein] dehydratase (n-C4:0) (EC 4.2.1.59), no gene assigned.
- But-2-enoyl-[acyl-carrier protein] + H+ + NADH => Butyryl-ACP (n-C4:0ACP) + NAD+ in the cytoplasm. enoyl-[acyl-carrier-protein] reductase (NADH) (n-C4:0) (EC 1.3.1.9), encoded by HMPREF1439_RS03525.
- Butyryl-ACP (n-C4:0ACP) + H+ + Malonyl-[acyl-carrier protein] => 3-Oxohexanoyl-[acyl-carrier protein] + acyl carrier protein + CO2 in the cytoplasm. 3-oxoacyl-[acyl-carrier-protein] synthase (n-C6:0) (EC 2.3.1.41), encoded by HMPREF1439_RS04910 and HMPREF1439_RS03560.
- 3-Oxohexanoyl-[acyl-carrier protein] + H+ + NADPH <=> (R)-3-Hydroxyhexanoyl-[acyl-carrier protein] + NADP+ in the cytoplasm. 3-oxoacyl-[acyl-carrier-protein] reductase (n-C6:0) (EC 1.1.1.100), encoded by HMPREF1439_RS04920 or HMPREF1439_RS08970 or WP_001160858.1.
- (R)-3-Hydroxyhexanoyl-[acyl-carrier protein] => H2O + trans-Hex-2-enoyl-[acyl-carrier protein] in the cytoplasm. 3-hydroxyacyl-[acyl-carrier-protein] dehydratase (n-C6:0) (EC 4.2.1.59), no gene assigned.
- H+ + NADH + trans-Hex-2-enoyl-[acyl-carrier protein] => Hexanoyl-ACP (n-C6:0ACP) + NAD+ in the cytoplasm. enoyl-[acyl-carrier-protein] reductase (NADH) (n-C6:0) (EC 1.3.1.9), encoded by HMPREF1439_RS03525.
- H+ + Hexanoyl-ACP (n-C6:0ACP) + Malonyl-[acyl-carrier protein] => 3-Oxooctanoyl-[acyl-carrier protein] + acyl carrier protein + CO2 in the cytoplasm. 3-oxoacyl-[acyl-carrier-protein] synthase (n-C8:0) (EC 2.3.1.41), encoded by HMPREF1439_RS03560 and HMPREF1439_RS04910.
- 3-Oxooctanoyl-[acyl-carrier protein] + H+ + NADPH <=> (R)-3-Hydroxyoctanoyl-[acyl-carrier protein] + NADP+ in the cytoplasm. 3-oxoacyl-[acyl-carrier-protein] reductase (n-C8:0) (EC 1.1.1.100), encoded by HMPREF1439_RS04920 or HMPREF1439_RS08970 or WP_001160858.1.
- (R)-3-Hydroxyoctanoyl-[acyl-carrier protein] => H2O + trans-Oct-2-enoyl-[acyl-carrier protein] in the cytoplasm. 3-hydroxyacyl-[acyl-carrier-protein] dehydratase (n-C8:0) (EC 4.2.1.59), no gene assigned.
- H+ + NADH + trans-Oct-2-enoyl-[acyl-carrier protein] => NAD+ + Octanoyl-ACP (n-C8:0ACP) in the cytoplasm. enoyl-[acyl-carrier-protein] reductase (NADH) (n-C8:0) (EC 1.3.1.9), encoded by HMPREF1439_RS03525.
- H+ + Malonyl-[acyl-carrier protein] + Octanoyl-ACP (n-C8:0ACP) => 3-Oxodecanoyl-[acyl-carrier protein] + acyl carrier protein + CO2 in the cytoplasm. 3-oxoacyl-[acyl-carrier-protein] synthase (n-C10:0) (EC 2.3.1.41), encoded by HMPREF1439_RS04910 and HMPREF1439_RS03560.
- 3-Oxodecanoyl-[acyl-carrier protein] + H+ + NADPH <=> (R)-3-Hydroxydecanoyl-[acyl-carrier protein] + NADP+ in the cytoplasm. 3-oxoacyl-[acyl-carrier-protein] reductase (n-C10:0) (EC 1.1.1.100), encoded by HMPREF1439_RS04920 or HMPREF1439_RS08970 or WP_001160858.1.
- (R)-3-Hydroxydecanoyl-[acyl-carrier protein] => H2O + trans-Dec-2-enoyl-[acyl-carrier protein] in the cytoplasm. 3-hydroxyacyl-[acyl-carrier-protein] dehydratase (n-C10:0) (EC 4.2.1.59), no gene assigned.
- H+ + NADH + trans-Dec-2-enoyl-[acyl-carrier protein] => Decanoyl-ACP (n-C10:0ACP) + NAD+ in the cytoplasm. enoyl-[acyl-carrier-protein] reductase (NADH) (n-C10:0) (EC 1.3.1.9), encoded by HMPREF1439_RS03525.
- Decanoyl-ACP (n-C10:0ACP) + H+ + Malonyl-[acyl-carrier protein] => 3-Oxododecanoyl-[acyl-carrier protein] + acyl carrier protein + CO2 in the cytoplasm. 3-oxoacyl-[acyl-carrier-protein] synthase (n-C12:0) (EC 2.3.1.41), encoded by HMPREF1439_RS03560 and HMPREF1439_RS04910.
- 3-Oxododecanoyl-[acyl-carrier protein] + H+ + NADPH <=> (R)-3-Hydroxydodecanoyl-[acyl-carrier protein] + NADP+ in the cytoplasm. 3-oxoacyl-[acyl-carrier-protein] reductase (n-C12:0) (EC 1.1.1.100), encoded by HMPREF1439_RS08970 or HMPREF1439_RS04920 or WP_001160858.1.
- (R)-3-Hydroxydodecanoyl-[acyl-carrier protein] => H2O + trans-Dodec-2-enoyl-[acyl-carrier protein] in the cytoplasm. 3-hydroxyacyl-[acyl-carrier-protein] dehydratase (n-C12:0) (EC 4.2.1.59), no gene assigned.
- H+ + NADH + trans-Dodec-2-enoyl-[acyl-carrier protein] => Dodecanoyl-ACP (n-C12:0ACP) + NAD+ in the cytoplasm. enoyl-[acyl-carrier-protein] reductase (NADH) (n-C12:0) (EC 1.3.1.9), encoded by HMPREF1439_RS03525.
- Dodecanoyl-ACP (n-C12:0ACP) + H+ + Malonyl-[acyl-carrier protein] => 3-Oxotetradecanoyl-[acyl-carrier protein] + acyl carrier protein + CO2 in the cytoplasm. 3-oxoacyl-[acyl-carrier-protein] synthase (n-C14:0) (EC 2.3.1.41), encoded by HMPREF1439_RS03560 and HMPREF1439_RS04910.
- 3-Oxotetradecanoyl-[acyl-carrier protein] + H+ + NADPH <=> (R)-3-Hydroxytetradecanoyl-[acyl-carrier protein] + NADP+ in the cytoplasm. 3-oxoacyl-[acyl-carrier-protein] reductase (n-C14:0) (EC 1.1.1.100), encoded by HMPREF1439_RS08970 or HMPREF1439_RS04920 or WP_001160858.1.
- (R)-3-Hydroxytetradecanoyl-[acyl-carrier protein] => H2O + trans-Tetradec-2-enoyl-[acyl-carrier protein] in the cytoplasm. 3-hydroxyacyl-[acyl-carrier-protein] dehydratase (n-C14:0) (EC 4.2.1.59), no gene assigned.
- H+ + NADH + trans-Tetradec-2-enoyl-[acyl-carrier protein] => Myristoyl-ACP (n-C14:0ACP) + NAD+ in the cytoplasm. enoyl-[acyl-carrier-protein] reductase (NADH) (n-C14:0) (EC 1.3.1.9), encoded by HMPREF1439_RS03525.
- H+ + Malonyl-[acyl-carrier protein] + Myristoyl-ACP (n-C14:0ACP) => 3-Oxohexadecanoyl-[acyl-carrier protein] + acyl carrier protein + CO2 in the cytoplasm. 3-oxoacyl-[acyl-carrier-protein] synthase (n-C16:0) (EC 2.3.1.41), encoded by HMPREF1439_RS03560 and HMPREF1439_RS04910.
- 3-Oxohexadecanoyl-[acyl-carrier protein] + H+ + NADPH <=> R-3-hydroxypalmitoyl-[acyl-carrier protein] + NADP+ in the cytoplasm. 3-oxoacyl-[acyl-carrier-protein] reductase (n-C16:0) (EC 1.1.1.100), encoded by HMPREF1439_RS04920 or HMPREF1439_RS08970 or WP_001160858.1.
- R-3-hydroxypalmitoyl-[acyl-carrier protein] => H2O + trans-Hexadec-2-enoyl-[acyl-carrier protein] in the cytoplasm. 3-hydroxyacyl-[acyl-carrier-protein] dehydratase (n-C16:0) (EC 4.2.1.59), no gene assigned.
- H+ + NADH + trans-Hexadec-2-enoyl-[acyl-carrier protein] => NAD+ + Palmitoyl-ACP (n-C16:0ACP) in the cytoplasm. enoyl-[acyl-carrier-protein] reductase (NADH) (n-C16:0) (EC 1.3.1.9), encoded by HMPREF1439_RS03525.
- H+ + Malonyl-[acyl-carrier protein] + Palmitoyl-ACP (n-C16:0ACP) => 3-Oxooctadecanoyl-[acyl-carrier protein] + acyl carrier protein + CO2 in the cytoplasm. 3-oxoacyl-[acyl-carrier-protein] synthase (n-C18:0) (EC 2.3.1.41), encoded by HMPREF1439_RS03560 and HMPREF1439_RS04910.
- 3-Oxooctadecanoyl-[acyl-carrier protein] + H+ + NADPH <=> (R)-3-Hydroxyoctadecanoyl-[acyl-carrier protein] + NADP+ in the cytoplasm. 3-oxoacyl-[acyl-carrier-protein] reductase (n-C18:0) (EC 1.1.1.100), encoded by HMPREF1439_RS04920 or HMPREF1439_RS08970.
- (R)-3-Hydroxyoctadecanoyl-[acyl-carrier protein] => H2O + trans-octadec-2-enoyl-[acyl-carrier protein] in the cytoplasm. 3-hydroxyacyl-[acyl-carrier-protein] dehydratase (n-C18:0) (EC 4.2.1.59), no gene assigned.
- H+ + NADH + trans-octadec-2-enoyl-[acyl-carrier protein] => NAD+ + Octadecanoyl-ACP (n-C18:0ACP) in the cytoplasm. enoyl-[acyl-carrier-protein] reductase (NADH) (n-C18:0) (EC 1.3.1.9), encoded by HMPREF1439_RS03525.
- 3-Oxostearoyl-ACP + H+ + NADPH => 3-Hydroxystearoyl-ACP + NADP+ in the cytoplasm. Fatty Acid Synthase Polyunsaturated Fatty Acid Biosynthesis (EC 2.3.1.85), encoded by WP_001160858.1.

Subsystem: Fatty acid synthesis